bin50.mdl (vicru93/Community-scale-metabolic-modelling-in-AD): genome-scale metabolic model of an organism or community that the file does not name
File bin50.mdl.xml in the GitHub repository vicru93/Community-scale-metabolic-modelling-in-AD.

The model has 600 reactions, 682 metabolites and 690 genes. Metabolites by compartment: cytosol 639, extracellular space 43.
The model file names no subsystems; reactions are grouped by the subsystem or pathway that their identifiers have in BiGG, VMH, KEGG or MetaCyc, so a group may be only a fragment of its pathway.

Subsystems (reactions, genes):
- Reactions with no subsystem: 55, 74
- Exchange and demand reactions: 44, 0
- Purine metabolism: 39, 38
- Pyrimidine metabolism: 33, 47
- Methane metabolism: 30, 74
- Porphyrin and chlorophyll metabolism: 25, 41
- Transport: 17, 19
- Lysine biosynthesis: 15, 14
- Glycolysis / Gluconeogenesis: 14, 37
- Glycerophospholipid metabolism: 14, 12
- Glycine, serine and threonine metabolism: 13, 20
- Valine, leucine and isoleucine biosynthesis: 13, 18
- Cysteine and methionine metabolism: 13, 24
- Arginine and proline metabolism: 12, 17
- Phenylalanine, tyrosine and tryptophan biosynthesis: 12, 17
- Nicotinate and nicotinamide metabolism: 11, 18
- Pantothenate and CoA biosynthesis: 10, 11
- Histidine metabolism: 10, 18
- Terpenoid backbone biosynthesis: 10, 12
- Riboflavin metabolism: 10, 13
- Alanine, aspartate and glutamate metabolism: 10, 28
- Transport, extracellular: 9, 20
- Thiamine metabolism: 7, 12
- Amino sugar and nucleotide sugar metabolism: 7, 6
- archaetidylserine and archaetidylethanolamine biosynthesis: 7, 10
- Fatty acid elongation: 6, 1
- Citrate cycle (TCA cycle): 6, 18
- methanofuran biosynthesis: 6, 3
- Streptomycin biosynthesis: 5, 12
- Peptidoglycan biosynthesis: 5, 6
- Inorganic Ion Transport and Metabolism: 5, 15
- Transport, Inner Membrane: 5, 4
- Coenzyme B Biosynthesis: 5, 0
- Valine, leucine and isoleucine degradation: 4, 3
- Glyoxylate and dicarboxylate metabolism: 4, 8
- Pyruvate metabolism: 4, 6
- Pentose phosphate pathway: 4, 7
- Folate biosynthesis: 4, 8
- Transport, Mitochondrial: 3, 4
- Nitrogen metabolism: 3, 4
- Propanoate metabolism: 3, 12
- methyl-coenzyme M oxidation to CO2: 3, 7
- Transport, Outer Membrane Porin: 3, 0
- Vitamins & Cofactor Biosynthesis: 3, 0
- Amino Acid Metabolism: 2, 4
- Pentose and glucuronate interconversions: 2, 4
- Fatty acid biosynthesis: 2, 6
- Fatty Acid Degradation: 2, 1
- Respiration: 2, 2
- Fatty acid activation: 2, 4
- Glutathione metabolism: 2, 2
- Phenylalanine metabolism: 2, 9
- adenosylcobalamin biosynthesis II (aerobic): 2, 2
- Vitamin B6 metabolism: 2, 4
- long-chain fatty acid activation: 2, 4
- Cofactor and Prosthetic Group Biosynthesis: 2, 6
- molybdenum cofactor biosynthesis: 2, 6
- methanogenesis from H2 and CO2: 2, 11
- factor 420 biosynthesis: 2, 4
- tetrahydromethanopterin biosynthesis: 2, 2
- coenzyme M biosynthesis I: 2, 0
- Threonine and Lysine Metabolism: 2, 0
- One carbon pool by folate: 2, 0
- archaetidylinositol biosynthesis: 2, 0
- Benzoate degradation: 1, 1
- (aminomethyl)phosphonate degradation: 1, 2
- L-lysine biosynthesis I: 1, 2
- Peptidoglycan Metabolism: 1, 2
- Inositol phosphate metabolism: 1, 2
- Synthesis and degradation of ketone bodies: 1, 2
- Alternate Carbon Metabolism: 1, 2
- Galactose metabolism: 1, 6
- Ubiquinone and other terpenoid-quinone biosynthesis: 1, 8
- Butanoate metabolism: 1, 4
- Tyrosine metabolism: 1, 2
- enterobacterial common antigen biosynthesis: 1, 2
- phenylmercury acetate degradation: 1, 1
- Central Metabolism: 1, 2
- pyruvate to cytochrome bo oxidase electron transfer: 1, 2
- Cofactor and Prosthetic Group Metabolism: 1, 2
- Fructose and mannose metabolism: 1, 2
- lactate biosynthesis (archaea): 1, 2
- thiazole biosynthesis II (aerobic bacteria): 1, 2
- pyruvate fermentation to acetate and lactate I: 1, 2
- S-methyl-5'-thioadenosine degradation III: 1, 1
- superpathway of branched chain amino acid biosynthesis: 1, 2
- ATP biosynthesis: 1, 16
- Oxidative Phosphorylation: 1, 2
- thiamine diphosphate biosynthesis I (E. coli): 1, 2
- 6-hydroxymethyl-dihydropterin diphosphate biosynthesis II (Methanocaldococcus): 1, 2
- prenylated FMNH2 biosynthesis: 1, 2
- thioredoxin pathway: 1, 2
- thiazole biosynthesis I (facultative anaerobic bacteria): 1, 2
- thiazole component of thiamine diphosphate biosynthesis I: 1, 2
- Lysine degradation: 1, 0
- Tryptophan metabolism: 1, 0
- Nucleotide Salvage Pathway: 1, 0
- aminopropanol phosphate biosynthesis II: 1, 0
- L-lysine degradation VII: 1, 0
- coenzyme B/coenzyme M regeneration I (methanophenazine-dependent): 1, 0
- Citric Acid Cycle: 1, 0
- Coenzyme M Biosynthesis: 1, 0
- Cysteine Metabolism: 1, 0

Biomass reaction GramNegativeBiomass: 0.0332 DNA + 0.6256 Protein + 0.2202 mRNA + 0.00548423 CoM + 0.00548423 5-O-({[(2S)-1-{[(1S)-1-carboxylato-4-{[(1S)-1-carboxylato-4-{[(1S)-1,3-dicarboxylatopropyl]amino}-4-oxobutyl]amino}-4-oxobutyl]amino}-1-oxopropan-2-yl]oxy}phosphinato)-1-deoxy-1-(8-hydroxy-2,4-dioxo-2H-pyrimido[4,5-b]quinolin-3-id-10(4H)-yl)-D-ribitol + 0.00548423 Calomide + 0.00548423 HTP + 0.00548423 Tetrahydrofolate + 0.00548423 Acetyl-CoA + 0.00548423 CoA + 0.00548423 NAD + 0.00548423 NADH + 0.00548423 NADP + 0.00548423 NADPH + 0.00548423 Succinyl-CoA + 0.00548423 methanofuran b + 0.00548423 Putrescine + 0.00548423 Spermidine + 0.00548423 ACP + 0.0106068 2,3-bis-O-geranylgeranyl-sn-glycero-1-phosphoethanolamine + 0.0106068 (2S)-2,3-bis{[(3R,7R,11R)-3,7,11,15-tetramethylhexadecyl]oxy}propyl (1S,2R,3S,4S,5R,6R)-2,3,4,6-tetrahydroxy-5-(phosphonatooxy)cyclohexyl phosphate + 0.0106068 2,3-O-diphytanyl-sn-glycero-1-phospho-myo-inositol + 0.0106068 2,3-O-phytanyl-sn-glycero-1-phosphoethanolamine + 0.0106068 (2S,8S,12E,16E,20E)-2-azaniumyl-13,17,21,25-tetramethyl-5-oxido-8-{[(2E,6E,10E)-3,7,11,15-tetramethylhexadeca-2,6,10,14-tetraen-1-yl]oxy}-4,6,10-trioxa-5-phosphahexacosa-12,16,20,24-tetraen-1-oate 5-oxide + 0.0106068 (2S,8S,13R,17R,21R)-2-azaniumyl-13,17,21,25-tetramethyl-5-oxido-8-{[(3R,7R,11R)-3,7,11,15-tetramethylhexadecyl]oxy}-4,6,10-trioxa-5-phosphahexacosan-1-oate 5-oxide + 0.00432681 UDP-glucose + 0.00432681 UDP-galactose + 0.00432681 UDP-N-acetyl-D-galactosamine + 0.00432681 UDPglucuronate + 40 ATP + 40 H2O => 0.00548423 Dimethylbenzimidazole + 0.00548423 Cobinamide + 39.9945 ADP + 0.00548423 apo-ACP + 39.9945 Phosphate + 40 H+ + Biomass